AGORA2 Paenibacillus sp HW567: Reactions with no subsystem
Organism: Paenibacillus sp HW567
4 reactions and 2 genes.

1. R-6-Hydroxywarfarin Glucuronate beta-glucuronidase  extracellular
   R-6-Hydroxywarfarin Glucuronate + Water -> R-6-Hydroxywarfarin + D-glucuronate + 2 proton  (extracellular)
   Genes: 1034769.3.2308_55.peg or 1034769.3.3823_55.peg

2. R-7-Hydroxy Warfarin Glucuronate beta-glucuronidase  extracellular
   R-7-Hydroxy Warfarin Glucuronate + Water -> R-7-Hydroxywarfarin + D-glucuronate + 2 proton  (extracellular)
   Genes: 1034769.3.2308_55.peg or 1034769.3.3823_55.peg

3. R-8-Hydroxywarfarin Glucuronate beta-glucuronidase  extracellular
   R-8-Hydroxywarfarin Glucuronate + Water -> R-8-Hydroxywarfarin + D-glucuronate + 2 proton  (extracellular)
   Genes: 1034769.3.2308_55.peg or 1034769.3.3823_55.peg

4. bio1
   0.0030965 10-Formyltetrahydrofolate + 0.0030965 2-Demethylmenaquinone 8 + 0.0030965 5-Methyltetrahydrofolate + 0.0030965 acyl carrier protein + 0.025011 Peptidoglycan polymer (n subunits) + 0.0030965 Adenosylcobalamin + 0.42793 L-alanine + 0.0030965 S-Adenosyl-L-methionine + 0.2467 L-arginine + 0.20083 L-asparagine + 0.20083 L-aspartate + 40.1102 ATP + 0.0030965 calcium(2+) + 0.0030965 Chloride + 0.010648 cardiolipin (tetraoctadecanoyl, n-C18:0) + 0.010648 cardiolipin (14-methyl-hexadecanoyl, anteiso-C17) + 0.010648 cardiolipin (15-methyl-hexadecanoyl, iso-C17) + 0.0030965 Coenzyme A + 0.0030965 Co2+ + 0.084104 CTP + 0.0030965 Cu2+ + 0.076147 L-cysteine + 0.015796 dATP + 0.016245 dCTP + 0.016245 dGTP + DNA replication + 0.015796 dTTP + 0.0030965 Flavin adenine dinucleotide oxidized + 0.0030965 Fe2+ + 0.0030965 Fe3+ + 0.21909 L-glutamine + 0.21909 L-glutamate + 0.50987 Glycine + 0.001806 glycerol teichoic acid (n=45), linked, unsubstituted + 0.001806 glycerol teichoic acid (n=45), linked, D-ala substituted + 0.001806 glycerol teichoic acid (n=45), linked, glucose substituted + 0.0030965 Reduced glutathione + 0.13541 GTP + 35.5403 Water + 0.079264 L-histidine + 0.2418 L-isoleucine + 0.0030965 potassium + 0.37539 L-leucine + 0.28544 L-lysine + 0.1278 L-methionine + 0.0030965 magnesium + 0.0030965 Mn2+ + 0.0030965 Menaquinone 8 + 0.0030965 Nicotinamide adenine dinucleotide + 0.0030965 Nicotinamide adenine dinucleotide phosphate + 0.010648 phosphatidylethanolamine (dioctadecanoyl, n-C18:0) + 0.010648 Phosphatidylethanolamine (14-methyl-hexadecanoyl, anteiso-C17) + 0.010648 Phosphatidylethanolamine (15-methyl-hexadecanoyl, iso-C17) + 0.010648 Phosphatidylglycerol (dioctadecanoyl, n-C18:0) + 0.010648 Phosphatidylglycerol (14-methyl-hexadecanoyl, anteiso-C17) + 0.010648 Phosphatidylglycerol (15-methyl-hexadecanoyl, iso-C17) + 0.15452 L-phenylalanine + 0.0030965 Protoheme + 0.18435 L-proline + Protein biosynthesis + 0.0030965 Putrescine + 0.0030965 Pyridoxal 5-phosphate + 0.0030965 Ubiquinone-8 + 0.0030965 Riboflavin + RNA transcription + 0.17946 L-serine + 0.0030965 Siroheme + 0.0030965 sulfate + 0.0030965 Spermidine + 0.001885 minor teichoic acid (acetylgalactosamine glucose phosphate, n=30) + 0.0030965 5,6,7,8-Tetrahydrofolate + 0.0030965 Thiamine diphosphate + 0.21107 L-threonine + 0.047202 L-tryptophan + 0.12068 L-tyrosine + 0.025011 Undecaprenyl diphosphate + 0.090832 UTP + 0.35223 L-valine + 0.0030965 Zinc -> 0.025011 Peptidoglycan polymer (n-1 subunits) + 40 ADP + 0.0030965 apoprotein + Produced biomass + 0.0030965 Cobinamide + 0.0030965 5,6-Dimethylbenzimidazole + 40 proton + 39.9969 hydrogenphosphate + 0.4846 Diphosphate  (cytoplasm)

Genes: 1034769.3.2308_55.peg, 1034769.3.3823_55.peg